One subsystem of AGORA2 Campylobacter jejuni subsp jejuni IA3902, a genome-scale metabolic model of Campylobacter jejuni subsp jejuni IA3902, version 2.01: 11 reactions and 11 genes.

1. 3,4-Dihydroxy-2-butanone-4-phosphate synthase, EC 4.1.99.12
   D-ribulose 5-phosphate(2-) → 3,4-dihydroxy-2-butanone 4-phosphate + Formate + H+  (cytosol)
   Genes: 567106.3.568_6.peg
   MetaNetX MNXR26412

2. riboflavin synthase, EC 2.5.1.9
   4-(1-D-Ribitylamino)-5-aminouracil + 3,4-dihydroxy-2-butanone 4-phosphate → 6,7-Dimethyl-8-(1-D-ribityl)lumazine + 2 H2O + phosphate  (cytosol)
   Genes: 567106.3.377_8.peg
   MetaNetX MNXR82301

3. riboflavin synthase, EC 2.5.1.9
   2 6,7-Dimethyl-8-(1-D-ribityl)lumazine → 4-(1-D-Ribitylamino)-5-aminouracil + Riboflavin  (cytosol)
   Genes: 567106.3.1199_10.peg
   MetaNetX MNXR84099

4. Riboflavin Kinase, EC 2.7.1.26
   ATP + Riboflavin → ADP + FMN + H+  (cytosol)
   Genes: 567106.3.585_17_19.peg
   KEGG R00549; MetaNetX MNXR103429

5. FMN Adenylyltransferase, EC 2.7.7.2
   ATP + FMN + H+ → FAD + Diphosphate  (cytosol)
   Genes: 567106.3.585_17_19.peg
   Rhea 17240; KEGG R00161; MetaNetX MNXR95501

6. diaminohydroxyphosphoribosylaminopryrimidine deaminase (25drapp), EC 3.5.4.26
   2,5-Diamino-6-(ribosylamino)-4-(3H)-pyrimidinone 5-phosphate + H2O + H+ → 5-Amino-6-(5-phosphoribosylamino)uracil + Ammonium  (cytosol)
   Genes: 567106.3."1586_2_5.peg or 567106.3.66_4".peg

7. 5-amino-6-(5-phosphoribosylamino)uracil reductase, EC 1.1.1.193
   5-Amino-6-(5-phosphoribosylamino)uracil + H+ + NADPH → 5-Amino-6-(5-phosphoribitylamino)uracil + NADP+  (cytosol)
   Genes: 567106.3.1586_2_5.peg
   MetaNetX MNXR745

8. pyrimidine phosphatase, EC 3.1.3.-
   5-Amino-6-(5-phosphoribitylamino)uracil + H2O → 4-(1-D-Ribitylamino)-5-aminouracil + phosphate  (cytosol)
   MetaNetX MNXR4352

9. GTP cyclohydrolase II, EC 3.5.4.25
   GTP + 3 H2O → 2,5-Diamino-6-hydroxy-4-(5-phosphoribosylamino)-pyrimidine + Formate + 2 H+ + Diphosphate  (cytosol)
   Genes: 567106.3."568_6.peg or 567106.3.980".peg
   MetaNetX MNXR2835

10. diaminohydroxyphosphoribosylaminopyrimidine deaminase, EC 3.5.4.26
   2,5-Diamino-6-hydroxy-4-(5-phosphoribosylamino)-pyrimidine + H2O + H+ → 5-Amino-6-(5-phosphoribosylamino)uracil + Ammonium  (cytosol)
   Genes: CJSA_RS08000 and CJSA_RS08000
   MetaNetX MNXR82287

11. GTP diphosphokinase, EC 2.7.6.5
   ATP + GTP → AMP + Guanosine 3-diphosphate 5-triphosphate + H+  (cytosol)
   Genes: CJSA_RS06325
   MetaNetX MNXR69192

Subsystem: Vitamin B2 metabolism